# Nucleotide metabolism - Kitasatospora setae
KEGG pathway ksk01232
Organism: Kitasatospora setae (Prokaryotes > Bacteria > Actinomycetota > Kitasatospora)
Projected from a reference pathway through KEGG orthologs, so not all of it need apply to this organism.
Class: Pathway map

Deoxyribonucleotide biosynthesis, ADP/GDP/CDP/UDP => dATP/dGTP/dCTP/dUTP (module M00053, complete in this genome)
1. ADP => dADP. dADP + Thioredoxin disulfide + H2O <=> Thioredoxin + ADP (R02017, EC 1.17.4.1). Catalysed by ribonucleoside-diphosphate reductase alpha chain: nrdA (KSE_49280), nrdJ (KSE_53870); ribonucleoside-diphosphate reductase beta chain: nrdB (KSE_49270).
2. dADP <=> dATP. ATP + dADP <=> ADP + dATP (R01137, EC 2.7.4.6). Catalysed by nucleoside-diphosphate kinase: ndk1 (KSE_26170), ndk2 (KSE_41990).
3. New starting compound: GDP => dGDP. dGDP + Thioredoxin disulfide + H2O <=> GDP + Thioredoxin (R02019, EC 1.17.4.1). Catalysed by ribonucleoside-diphosphate reductase alpha chain: nrdA, nrdJ; ribonucleoside-diphosphate reductase beta chain: nrdB.
4. dGDP <=> dGTP. ATP + dGDP <=> ADP + dGTP (R01857, EC 2.7.4.6). Catalysed by nucleoside-diphosphate kinase: ndk1, ndk2.
5. New starting compound: CDP => dCDP. dCDP + Thioredoxin disulfide + H2O <=> Thioredoxin + CDP (R02024, EC 1.17.4.1). Catalysed by ribonucleoside-diphosphate reductase alpha chain: nrdA, nrdJ; ribonucleoside-diphosphate reductase beta chain: nrdB.
6. dCDP <=> dCTP. ATP + dCDP <=> ADP + dCTP (R02326, EC 2.7.4.6). Catalysed by nucleoside-diphosphate kinase: ndk1, ndk2.
7. New starting compound: UDP <=> dUDP. dUDP + Thioredoxin disulfide + H2O <=> Thioredoxin + UDP (R02018, EC 1.17.4.1). Catalysed by ribonucleoside-diphosphate reductase alpha chain: nrdA, nrdJ; ribonucleoside-diphosphate reductase beta chain: nrdB.
8. dUDP <=> dUTP. ATP + dUDP <=> ADP + dUTP (R02331, EC 2.7.4.6). Catalysed by nucleoside-diphosphate kinase: ndk1, ndk2.

Pyrimidine deoxyribonucleotide biosynthesis, UDP => dTTP (module M00938, complete in this genome)
1. UDP <=> dUDP. Reaction R02018 (nrdA, nrdJ, nrdB), as in step 7 of module M00053.
2. dUDP <=> dUTP. Reaction R02331 (ndk1, ndk2), as in step 8 of module M00053.
3. dUTP => dUMP. dUTP + H2O <=> dUMP + Diphosphate (R02100, EC 3.6.1.23). Catalysed by dUTP diphosphatase: dut (KSE_54390).
4. dUMP => dTMP. dUMP + 5,10-Methylenetetrahydrofolate <=> Dihydrofolate + dTMP (R02101, EC 2.1.1.45). Catalysed by thymidylate synthase: KSE_32360. Alternatively: 5,10-Methylenetetrahydrofolate + dUMP + NADPH + H+ <=> Tetrahydrofolate + dTMP + NADP+ (R06613, EC 2.1.1.148). Catalysed by thymidylate synthase (FAD): thyX (KSE_53330).
5. dTMP => dTDP. ATP + dTMP <=> ADP + dTDP (R02094, EC 2.7.4.9). Catalysed by dTMP kinase: KSE_34820, tmk (KSE_35780), KSE_63790.
6. dTDP <=> dTTP. ATP + dTDP <=> ADP + dTTP (R02093, EC 2.7.4.6). Catalysed by nucleoside-diphosphate kinase: ndk1, ndk2.

Guanine ribonucleotide biosynthesis, IMP => GDP,GTP (module M00050, complete in this genome)
1. IMP => Xanthosine 5'-phosphate. IMP + NAD+ + H2O <=> Xanthosine 5'-phosphate + NADH + H+ (R01130, EC 1.1.1.205). Catalysed by IMP dehydrogenase: KSE_31030, guaB1 (KSE_31040).
2. Xanthosine 5'-phosphate => GMP. ATP + Xanthosine 5'-phosphate + Ammonia <=> AMP + Diphosphate + GMP (R01230, EC 6.3.5.2). Catalysed by GMP synthase (glutamine-hydrolysing): guaA (KSE_30960). Alternatively: ATP + Xanthosine 5'-phosphate + L-Glutamine + H2O <=> AMP + Diphosphate + GMP + L-Glutamate (R01231, EC 6.3.5.2). Catalysed by GMP synthase (glutamine-hydrolysing): guaA.
3. GMP <=> GDP. ATP + GMP <=> ADP + GDP (R00332, EC 2.7.4.8). Catalysed by guanylate kinase: gmk (KSE_13860).
4. GDP <=> GTP. ATP + GDP <=> ADP + GTP (R00330, EC 2.7.4.6). Catalysed by nucleoside-diphosphate kinase: ndk1, ndk2.

Pyrimidine ribonucleotide biosynthesis, UMP => UDP/UTP,CDP/CTP (module M00052, complete in this genome)
1. UMP <=> UDP. ATP + UMP <=> ADP + UDP (R00158, EC 2.7.4.22). Catalysed by uridylate kinase: pyrH (KSE_52590).
2. UDP <=> UTP. ATP + UDP <=> ADP + UTP (R00156, EC 2.7.4.6). Catalysed by nucleoside-diphosphate kinase: ndk1, ndk2.
3. UTP => CTP. ATP + UTP + Ammonia <=> ADP + Orthophosphate + CTP (R00571, EC 6.3.4.2). Catalysed by CTP synthase: pyrG (KSE_57430). Alternatively: ATP + UTP + L-Glutamine + H2O <=> ADP + Orthophosphate + CTP + L-Glutamate (R00573, EC 6.3.4.2). Catalysed by CTP synthase: pyrG.
4. CTP <=> CDP. ATP + CDP <=> ADP + CTP (R00570, EC 2.7.4.6). Catalysed by nucleoside-diphosphate kinase: ndk1, ndk2.

Adenine ribonucleotide biosynthesis, IMP => ADP,ATP (module M00049, complete in this genome)
1. IMP => N6-(1,2-Dicarboxyethyl)-AMP. GTP + IMP + L-Aspartate <=> GDP + Orthophosphate + N6-(1,2-Dicarboxyethyl)-AMP (R01135, EC 6.3.4.4). Catalysed by adenylosuccinate synthase: purA (KSE_41550).
2. N6-(1,2-Dicarboxyethyl)-AMP => AMP. N6-(1,2-Dicarboxyethyl)-AMP <=> Fumarate + AMP (R01083, EC 4.3.2.2). Catalysed by adenylosuccinate lyase: purB (KSE_68100).
3. AMP <=> ADP. ATP + AMP <=> 2 ADP (R00127, EC 2.7.4.3). Catalysed by adenylate kinase: adk (KSE_31410).
4. ADP <=> ATP. ATP + NDP <=> ADP + Nucleoside triphosphate (R00331, EC 2.7.4.6). Catalysed by nucleoside-diphosphate kinase: ndk1, ndk2.

Adenine ribonucleotide degradation, AMP => Urate (module M00958, partly present)
1. AMP => IMP. Reaction R00181. No gene is listed for this step.
2. IMP => Inosine. IMP + H2O <=> Inosine + Orthophosphate (R01126, EC 3.1.3.5). Catalysed by 5'-nucleotidase: KSE_43570, KSE_74800; 5'-nucleotidase: KSE_27940; 5'-nucleotidase / UDP-sugar diphosphatase: KSE_05670.
3. From the substrate of step 1: AMP => Adenosine. AMP + H2O <=> Adenosine + Orthophosphate (R00183, EC 3.1.3.5). Catalysed by 5'-nucleotidase: KSE_43570, KSE_74800; 5'-nucleotidase: KSE_27940; 5'-nucleotidase / UDP-sugar diphosphatase: KSE_05670.
4. Adenosine => Inosine. Adenosine + H2O <=> Inosine + Ammonia (R01560, EC 3.5.4.4). Catalysed by adenosine deaminase: add2 (KSE_30210), add3 (KSE_32090), KSE_60820; purine-nucleoside/S-methyl-5'-thioadenosine phosphorylase / adenosine deaminase: KSE_21200.
5. Inosine <=> Hypoxanthine. Inosine + Orthophosphate <=> Hypoxanthine + alpha-D-Ribose 1-phosphate (R01863, EC 2.4.2.1). Catalysed by purine-nucleoside phosphorylase: punA (KSE_29910); purine-nucleoside/S-methyl-5'-thioadenosine phosphorylase / adenosine deaminase: KSE_21200; purine/pyrimidine-nucleoside phosphorylase: KSE_03990.
6. Hypoxanthine => Xanthine. Reaction R01768 or R01769. No gene is listed for this step.
7. Xanthine => Urate. Reaction R02103 or R02107. No gene is listed for this step.

Guanine ribonucleotide degradation, GMP => Urate (module M00959, partly present)
1. GMP => Guanosine. GMP + H2O <=> Guanosine + Orthophosphate (R01227, EC 3.1.3.5). Catalysed by 5'-nucleotidase: KSE_43570, KSE_74800; 5'-nucleotidase: KSE_27940; 5'-nucleotidase / UDP-sugar diphosphatase: KSE_05670.
2. Guanosine <=> Guanine. Guanosine + Orthophosphate <=> Guanine + alpha-D-Ribose 1-phosphate (R02147, EC 2.4.2.1). Catalysed by purine-nucleoside phosphorylase: punA; purine-nucleoside/S-methyl-5'-thioadenosine phosphorylase / adenosine deaminase: KSE_21200; purine/pyrimidine-nucleoside phosphorylase: KSE_03990.
3. Guanine => Xanthine. Reaction R01676. No gene is listed for this step.
4. Xanthine => Urate. Reaction R02103 or R02107. No gene is listed for this step.

Further reactions
- Adenine <=> AMP. AMP + Diphosphate <=> Adenine + 5-Phospho-alpha-D-ribose 1-diphosphate (R00190, EC 2.4.2.7). Catalysed by adenine phosphoribosyltransferase: apt (KSE_14390).
- Hypoxanthine => IMP. IMP + Diphosphate <=> Hypoxanthine + 5-Phospho-alpha-D-ribose 1-diphosphate (R01132, EC 2.4.2.8). Catalysed by hypoxanthine phosphoribosyltransferase: hprT (KSE_43810).
- GMP => IMP. IMP + Ammonia + NADP+ <=> GMP + NADPH + H+ (R01134, EC 1.7.1.7). Catalysed by GMP reductase: guaB2 (KSE_13430).
- dGTP => Deoxyguanosine. dGTP + H2O <=> Deoxyguanosine + Triphosphate (R01856, EC 3.1.5.1). Catalysed by dGTPase: dgt (KSE_25160).
- dGMP => Deoxyguanosine. dGMP + H2O <=> Deoxyguanosine + Orthophosphate (R01968, EC 3.1.3.5). Catalysed by 5'-nucleotidase: KSE_43570, KSE_74800; 5'-nucleotidase: KSE_27940; 5'-nucleotidase / UDP-sugar diphosphatase: KSE_05670.
- Deoxyguanosine <=> Guanine. Deoxyguanosine + Orthophosphate <=> Guanine + 2-Deoxy-D-ribose 1-phosphate (R01969, EC 2.4.2.1). Catalysed by purine-nucleoside phosphorylase: punA.
- Guanine => GMP. GMP + Diphosphate <=> Guanine + 5-Phospho-alpha-D-ribose 1-diphosphate (R01229, EC 2.4.2.8). Catalysed by hypoxanthine phosphoribosyltransferase: hprT.
- dGMP <=> dGDP. ATP + dGMP <=> ADP + dGDP (R02090, EC 2.7.4.8). Catalysed by guanylate kinase: gmk.
- Cytosine => Uracil. Cytosine + H2O <=> Uracil + Ammonia (R00974, EC 3.5.4.1). Catalysed by cytosine/creatinine deaminase: KSE_32180; cytosine/creatinine deaminase: codA (KSE_61600).
- Uracil => UMP. UMP + Diphosphate <=> Uracil + 5-Phospho-alpha-D-ribose 1-diphosphate (R00966, EC 2.4.2.9). Catalysed by uracil phosphoribosyltransferase: upp (KSE_37230); pyrimidine operon attenuation protein / uracil phosphoribosyltransferase: pyrR (KSE_13940).
- UMP => Uridine. UMP + H2O <=> Uridine + Orthophosphate (R00963, EC 3.1.3.5). Catalysed by 5'-nucleotidase: KSE_43570, KSE_74800; 5'-nucleotidase: KSE_27940; 5'-nucleotidase / UDP-sugar diphosphatase: KSE_05670.
- Uridine => UMP. ATP + Uridine <=> ADP + UMP (R00964, EC 2.7.1.48). Catalysed by uridine kinase: KSE_19100, KSE_30110.
- Uridine => UMP. GTP + Uridine <=> GDP + UMP (R00968, EC 2.7.1.48). Catalysed by uridine kinase: KSE_19100, KSE_30110.
- Uridine <=> Uracil. Uridine + Orthophosphate <=> Uracil + alpha-D-Ribose 1-phosphate (R01876, EC 2.4.2.2). Catalysed by purine/pyrimidine-nucleoside phosphorylase: KSE_03990.
- CMP => Cytidine. CMP + H2O <=> Cytidine + Orthophosphate (R00511, EC 3.1.3.5). Catalysed by 5'-nucleotidase: KSE_43570, KSE_74800; 5'-nucleotidase: KSE_27940; 5'-nucleotidase / UDP-sugar diphosphatase: KSE_05670.
- Cytidine => CMP. ATP + Cytidine <=> ADP + CMP (R00513, EC 2.7.1.48). Catalysed by uridine kinase: KSE_19100, KSE_30110.
- CMP <=> CDP. ATP + CMP <=> ADP + CDP (R00512, EC 2.7.4.25). Catalysed by CMP/dCMP kinase: cmk (KSE_57570).
- Cytidine => CMP. GTP + Cytidine <=> GDP + CMP (R00517, EC 2.7.1.48). Catalysed by uridine kinase: KSE_19100, KSE_30110.
- Cytidine => Uridine. Cytidine + H2O <=> Uridine + Ammonia (R01878, EC 3.5.4.5). Catalysed by cytidine deaminase: KSE_02560, cdd (KSE_30280).
- Cytidine <=> Cytosine. Cytidine + Orthophosphate <=> Cytosine + alpha-D-Ribose 1-phosphate (R02296, EC 2.4.2.2). Catalysed by purine/pyrimidine-nucleoside phosphorylase: KSE_03990.
- dUMP => dUDP. ATP + dUMP <=> ADP + dUDP (R02098, EC 2.7.4.9). Catalysed by dTMP kinase: KSE_34820, tmk, KSE_63790.
- dUMP => Deoxyuridine. dUMP + H2O <=> Deoxyuridine + Orthophosphate (R02102, EC 3.1.3.5). Catalysed by 5'-nucleotidase: KSE_43570, KSE_74800; 5'-nucleotidase: KSE_27940; 5'-nucleotidase / UDP-sugar diphosphatase: KSE_05670.
- Deoxyuridine => dUMP. ATP + Deoxyuridine <=> ADP + dUMP (R02099, EC 2.7.1.21). Catalysed by thymidine kinase: tdk (KSE_54240).
- dCMP => Deoxycytidine. dCMP + H2O <=> Deoxycytidine + Orthophosphate (R01664, EC 3.1.3.5). Catalysed by 5'-nucleotidase: KSE_43570, KSE_74800; 5'-nucleotidase: KSE_27940; 5'-nucleotidase / UDP-sugar diphosphatase: KSE_05670.
- dCMP <=> dCDP. ATP + dCMP <=> ADP + dCDP (R01665, EC 2.7.4.25). Catalysed by CMP/dCMP kinase: cmk.
- Deoxycytidine => Deoxyuridine. Deoxycytidine + H2O <=> Deoxyuridine + Ammonia (R02485, EC 3.5.4.5). Catalysed by cytidine deaminase: KSE_02560, cdd.
- dCTP => dUTP. dCTP + H2O <=> dUTP + Ammonia (R02325, EC 3.5.4.13). Catalysed by dCTP deaminase: dcd2 (KSE_05640), KSE_05650, dcd3 (KSE_32700), KSE_32710, dcd1 (KSE_38080).
- dTMP => Thymidine. dTMP + H2O <=> Thymidine + Orthophosphate (R01569, EC 3.1.3.5). Catalysed by 5'-nucleotidase: KSE_43570, KSE_74800; 5'-nucleotidase: KSE_27940; 5'-nucleotidase / UDP-sugar diphosphatase: KSE_05670.
- Thymidine => dTMP. ATP + Thymidine <=> ADP + dTMP (R01567, EC 2.7.1.21). Catalysed by thymidine kinase: tdk.
- Thymidine <=> Thymine. Thymidine + Orthophosphate <=> Thymine + 2-Deoxy-D-ribose 1-phosphate (R01570, EC 2.4.2.2, 2.4.2.4). Catalysed by thymidine phosphorylase: deoA (KSE_30270); purine/pyrimidine-nucleoside phosphorylase: KSE_03990.
- dTTP => dTMP. dTTP + H2O <=> dTMP + Diphosphate (R11323, EC 3.6.1.-). Catalysed by nucleoside triphosphate pyrophosphatase: KSE_29820.
- Adenosine <=> AMP. ATP + Adenosine <=> ADP + AMP (R00185, EC 2.7.1.20). Catalysed by adenosine kinase: adoK1 (KSE_21980), adoK2 (KSE_71000).
- Adenosine <=> Adenine. Adenosine + Orthophosphate <=> Adenine + alpha-D-Ribose 1-phosphate (R01561, EC 2.4.2.1). Catalysed by purine-nucleoside phosphorylase: punA; purine-nucleoside/S-methyl-5'-thioadenosine phosphorylase / adenosine deaminase: KSE_21200; purine/pyrimidine-nucleoside phosphorylase: KSE_03990.
- Xanthine => Xanthosine 5'-phosphate. Xanthosine 5'-phosphate + Diphosphate <=> Xanthine + 5-Phospho-alpha-D-ribose 1-diphosphate (R02142, EC 2.4.2.8). Catalysed by hypoxanthine phosphoribosyltransferase: hprT.
- Xanthosine 5'-phosphate => Xanthosine. Xanthosine 5'-phosphate + H2O <=> Xanthosine + Orthophosphate (R02719, EC 3.1.3.5). Catalysed by 5'-nucleotidase: KSE_43570, KSE_74800; 5'-nucleotidase: KSE_27940; 5'-nucleotidase / UDP-sugar diphosphatase: KSE_05670.
- Xanthosine <=> Xanthine. Xanthosine + Orthophosphate <=> Xanthine + alpha-D-Ribose 1-phosphate (R02297, EC 2.4.2.1). Catalysed by purine-nucleoside phosphorylase: punA; purine/pyrimidine-nucleoside phosphorylase: KSE_03990.
- UTP => UMP. UTP + H2O <=> UMP + Diphosphate (R00662, EC 3.6.1.-). Catalysed by nucleoside triphosphate pyrophosphatase: KSE_29820.
- CTP => CMP. CTP + H2O <=> CMP + Diphosphate (R00515, EC 3.6.1.-). Catalysed by nucleoside triphosphate pyrophosphatase: KSE_29820.
- XTP => Xanthosine 5'-phosphate. XTP + H2O <=> Xanthosine 5'-phosphate + Diphosphate (R02720, EC 3.6.1.66). Catalysed by XTP/dITP diphosphohydrolase: KSE_28150.
- dIDP <=> dITP. ATP + dIDP <=> ADP + dITP (R03530, EC 2.7.4.6). Catalysed by nucleoside-diphosphate kinase: ndk1, ndk2.
- dITP => 2'-Deoxyinosine 5'-phosphate. dITP + H2O <=> 2'-Deoxyinosine 5'-phosphate + Diphosphate (R03531, EC 3.6.1.66). Catalysed by XTP/dITP diphosphohydrolase: KSE_28150.
- 2'-Deoxyinosine 5'-phosphate => Deoxyinosine. 2'-Deoxyinosine 5'-phosphate + H2O <=> Deoxyinosine + Orthophosphate (R12958, EC 3.1.3.5). Catalysed by 5'-nucleotidase: KSE_43570, KSE_74800; 5'-nucleotidase: KSE_27940; 5'-nucleotidase / UDP-sugar diphosphatase: KSE_05670.
- Deoxyinosine <=> Hypoxanthine. Deoxyinosine + Orthophosphate <=> Hypoxanthine + 2-Deoxy-D-ribose 1-phosphate (R02748, EC 2.4.2.1). Catalysed by purine-nucleoside phosphorylase: punA.
- IDP <=> ITP. ATP + IDP <=> ADP + ITP (R00722, EC 2.7.4.6). Catalysed by nucleoside-diphosphate kinase: ndk1, ndk2.
- dAMP <=> dADP. ATP + dAMP <=> ADP + dADP (R01547, EC 2.7.4.3). Catalysed by adenylate kinase: adk.
- dAMP => Deoxyadenosine. dAMP + H2O <=> Deoxyadenosine + Orthophosphate (R02088, EC 3.1.3.5). Catalysed by 5'-nucleotidase: KSE_43570, KSE_74800; 5'-nucleotidase: KSE_27940; 5'-nucleotidase / UDP-sugar diphosphatase: KSE_05670.
- Deoxyadenosine => Deoxyinosine. Deoxyadenosine + H2O <=> Deoxyinosine + Ammonia (R02556, EC 3.5.4.4). Catalysed by adenosine deaminase: add2, add3, KSE_60820.
- Deoxyadenosine <=> Adenine. Deoxyadenosine + Orthophosphate <=> Adenine + 2-Deoxy-D-ribose 1-phosphate (R02557, EC 2.4.2.1). Catalysed by purine-nucleoside phosphorylase: punA.

Modules complete in this genome
- Adenine ribonucleotide biosynthesis, IMP => ADP,ATP (M00049)
- Guanine ribonucleotide biosynthesis, IMP => GDP,GTP (M00050)
- Pyrimidine ribonucleotide biosynthesis, UMP => UDP/UTP,CDP/CTP (M00052)
- Deoxyribonucleotide biosynthesis, ADP/GDP/CDP/UDP => dATP/dGTP/dCTP/dUTP (M00053)
- Pyrimidine deoxyribonucleotide biosynthesis, UDP => dTTP (M00938)
